pcm.v1 (emilpaulitz/PCM): MetaCyc:pentose phosphate pathway (oxidative branch) I,Pentose phosphate pathway
Organism: Arabidopsis thaliana
4 reactions and 7 genes.

1. D-glucose-6-phosphate:NADP+ 1-oxidoreductase, EC 1.1.1.49
   NADP+ + D-Glucose 6-phosphate => NADPH + 3 H+, proton + Glucono-delta-lactone-6-phosphate  (chloroplast)
   Genes: G6PD4 or G6PD3 or G6PD2 or G6PD1

2. 6-Phosphogluconolactonase, EC 3.1.1.31
   H2O, water + Glucono-delta-lactone-6-phosphate => H+, proton + 6-Phospho-D-gluconate  (chloroplast)
   Genes: EMB2024
   KEGG R02035

3. 6PG dehydrogenase, EC 1.1.1.44
   NAD+ + 6-Phospho-D-gluconate <=> NADH + CO2, carbon dioxide + Ribulose 5-phosphate  (chloroplast)
   Genes: AT1G64190 or AT5G41670
   KEGG R01528

4. 6PG dehydrogenase, EC 1.1.1.44
   NADP+ + 6-Phospho-D-gluconate <=> NADPH + CO2, carbon dioxide + Ribulose 5-phosphate  (chloroplast)
   Genes: AT1G64190 or AT5G41670
   KEGG R01528